A KEGG organism pathway
Organism: Candidatus Liberibacter solanacearum (Prokaryotes > Bacteria > Alphaproteobacteria > Liberibacter)
Projected from a reference pathway through KEGG orthologs, so not all of it need apply to this organism.

Reaction sequence 1:
Step 1: Acetyl-CoA + Oxaloacetate <=> Citrate. Citrate + CoA <=> Acetyl-CoA + H2O + Oxaloacetate (R00351, EC 2.3.3.1). Catalysed by citrate synthase: CKC_02370.
Step 2: Citrate => Isocitrate. Citrate <=> cis-Aconitate + H2O (R01325, EC 4.2.1.3). Catalysed by aconitate hydratase: CKC_01755. Then: Isocitrate <=> cis-Aconitate + H2O (R01900, EC 4.2.1.3). Catalysed by aconitate hydratase: CKC_01755. Alternatively: Citrate <=> Isocitrate (R01324, EC 4.2.1.3). Catalysed by aconitate hydratase: CKC_01755.
Step 3: Isocitrate => 2-Oxoglutarate. Isocitrate + NADP+ <=> Oxalosuccinate + NADPH + H+ (R01899, EC 1.1.1.42). Catalysed by isocitrate dehydrogenase: CKC_04365. Then: Oxalosuccinate <=> 2-Oxoglutarate + CO2 (R00268, EC 1.1.1.42). Catalysed by isocitrate dehydrogenase: CKC_04365. Alternatively: Isocitrate + NADP+ <=> 2-Oxoglutarate + CO2 + NADPH + H+ (R00267, EC 1.1.1.42). Catalysed by isocitrate dehydrogenase: CKC_04365.
Step 4: 2-Oxoglutarate + Enzyme N6-(lipoyl)lysine => [Dihydrolipoyllysine-residue succinyltransferase] S-succinyldihydrolipoyllysine. 2-Oxoglutarate + Thiamin diphosphate <=> 3-Carboxy-1-hydroxypropyl-ThPP + CO2 (R00621, EC 1.2.4.2). Catalysed by 2-oxoglutarate dehydrogenase E1 component: CKC_03205. Then: 3-Carboxy-1-hydroxypropyl-ThPP + Enzyme N6-(lipoyl)lysine <=> [Dihydrolipoyllysine-residue succinyltransferase] S-succinyldihydrolipoyllysine + Thiamin diphosphate (R03316, EC 1.2.4.2). Catalysed by 2-oxoglutarate dehydrogenase E1 component: CKC_03205. Alternatively: 2-Oxoglutarate + Enzyme N6-(lipoyl)lysine <=> [Dihydrolipoyllysine-residue succinyltransferase] S-succinyldihydrolipoyllysine + CO2 (R01700, EC 1.2.4.2). Catalysed by 2-oxoglutarate dehydrogenase E1 component: CKC_03205.
Step 5: [Dihydrolipoyllysine-residue succinyltransferase] S-succinyldihydrolipoyllysine => Succinyl-CoA + Enzyme N6-(dihydrolipoyl)lysine. Succinyl-CoA + Enzyme N6-(dihydrolipoyl)lysine <=> CoA + [Dihydrolipoyllysine-residue succinyltransferase] S-succinyldihydrolipoyllysine (R02570, EC 2.3.1.61). Catalysed by 2-oxoglutarate dehydrogenase E2 component (dihydrolipoamide succinyltransferase): CKC_03210.
Step 6: Enzyme N6-(dihydrolipoyl)lysine => Enzyme N6-(lipoyl)lysine. Enzyme N6-(dihydrolipoyl)lysine + NAD+ <=> Enzyme N6-(lipoyl)lysine + NADH + H+ (R07618, EC 1.8.1.4). Catalysed by dihydrolipoyl dehydrogenase: CKC_02320, CKC_03215.
Step 7: Succinyl-CoA <=> Succinate. ATP + Succinate + CoA <=> ADP + Orthophosphate + Succinyl-CoA (R00405, EC 6.2.1.5). Catalysed by succinyl-CoA synthetase alpha subunit: CKC_03200; succinyl-CoA synthetase beta subunit: CKC_03195.
Step 8: Succinate <=> Fumarate. Quinone + Succinate <=> Hydroquinone + Fumarate (R02164, EC 1.3.5.1). Catalysed by succinate dehydrogenase flavoprotein subunit: CKC_03170; succinate dehydrogenase iron-sulfur subunit: CKC_03175; succinate dehydrogenase cytochrome b subunit: CKC_03160; succinate dehydrogenase membrane anchor subunit: CKC_03165.
Step 9: Fumarate <=> (S)-Malate. (S)-Malate <=> Fumarate + H2O (R01082, EC 4.2.1.2). Catalysed by fumarate hydratase, class II: CKC_05075.
Step 10: (S)-Malate <=> Oxaloacetate. (S)-Malate + NAD+ <=> Oxaloacetate + NADH + H+ (R00342, EC 1.1.1.37). Catalysed by malate dehydrogenase: CKC_03190.

Reaction sequence 2:
Step 1: Glycerone phosphate <=> D-Glyceraldehyde 3-phosphate. D-Glyceraldehyde 3-phosphate <=> Glycerone phosphate (R01015, EC 5.3.1.1). Catalysed by triosephosphate isomerase (TIM): CKC_04380.
Step 2: D-Glyceraldehyde 3-phosphate <=> 3-Phospho-D-glyceroyl phosphate. D-Glyceraldehyde 3-phosphate + Orthophosphate + NAD+ <=> 3-Phospho-D-glyceroyl phosphate + NADH + H+ (R01061, EC 1.2.1.12). Catalysed by glyceraldehyde 3-phosphate dehydrogenase (phosphorylating): CKC_02050.
Step 3: 3-Phospho-D-glyceroyl phosphate <=> 3-Phospho-D-glycerate. ATP + 3-Phospho-D-glycerate <=> ADP + 3-Phospho-D-glyceroyl phosphate (R01512, EC 2.7.2.3). Catalysed by phosphoglycerate kinase: CKC_02055.
Step 4: 3-Phospho-D-glycerate <=> 2-Phospho-D-glycerate. 2-Phospho-D-glycerate <=> 3-Phospho-D-glycerate (R01518, EC 5.4.2.11). Catalysed by 2,3-bisphosphoglycerate-dependent phosphoglycerate mutase: CKC_05470.
Step 5: 2-Phospho-D-glycerate <=> Phosphoenolpyruvate. 2-Phospho-D-glycerate <=> Phosphoenolpyruvate + H2O (R00658, EC 4.2.1.11). Catalysed by enolase 1/2/3: CKC_02345.
Step 6: Phosphoenolpyruvate => Pyruvate. ATP + Pyruvate <=> ADP + Phosphoenolpyruvate (R00200, EC 2.7.1.40). Catalysed by pyruvate kinase: CKC_01795.

Reaction sequence 3:
Step 1: beta-D-Glucose 6-phosphate => D-Glucono-1,5-lactone 6-phosphate. beta-D-Glucose 6-phosphate + NADP+ <=> D-Glucono-1,5-lactone 6-phosphate + NADPH + H+ (R02736, EC 1.1.1.363, 1.1.1.49). Catalysed by glucose-6-phosphate 1-dehydrogenase: CKC_02755. Alternatively: beta-D-Glucose 6-phosphate + NAD+ <=> D-Glucono-1,5-lactone 6-phosphate + NADH + H+ (R10907, EC 1.1.1.363). Catalysed by glucose-6-phosphate 1-dehydrogenase: CKC_02755.
Step 2: D-Glucono-1,5-lactone 6-phosphate => 6-Phospho-D-gluconate. D-Glucono-1,5-lactone 6-phosphate + H2O <=> 6-Phospho-D-gluconate (R02035, EC 3.1.1.31). Catalysed by 6-phosphogluconolactonase: CKC_02750.
Step 3: 6-Phospho-D-gluconate => D-Ribulose 5-phosphate. 6-Phospho-D-gluconate + NADP+ <=> D-Ribulose 5-phosphate + CO2 + NADPH + H+ (R01528, EC 1.1.1.44). Catalysed by 6-phosphogluconate dehydrogenase: CKC_00655. Alternatively: 6-Phospho-D-gluconate + NAD+ <=> D-Ribulose 5-phosphate + CO2 + NADH + H+ (R10221, EC 1.1.1.343). Catalysed by 6-phosphogluconate dehydrogenase: CKC_00655.

Reaction sequence 4 (genes listed for only part of it):
Step 1: beta-D-Glucose 6-phosphate => D-Glucono-1,5-lactone 6-phosphate. Reaction R02736 (CKC_02755), as in step 1 of reaction sequence 3. Alternatively: Reaction R10907 (CKC_02755), as in step 1 of reaction sequence 3.
Step 2: D-Glucono-1,5-lactone 6-phosphate => 6-Phospho-D-gluconate. Reaction R02035 (CKC_02750), as in step 2 of reaction sequence 3.
Step 3: 6-Phospho-D-gluconate => D-Ribulose 5-phosphate. Reaction R01528 (CKC_00655), as in step 3 of reaction sequence 3. Alternatively: Reaction R10221 (CKC_00655), as in step 3 of reaction sequence 3.
Step 4: D-Ribulose 5-phosphate <=> D-Xylulose 5-phosphate (R01529, EC 5.1.3.1). Catalysed by ribulose-phosphate 3-epimerase: CKC_04295.
Step 5: From the product of step 3: D-Ribulose 5-phosphate <=> D-Ribose 5-phosphate. D-Ribose 5-phosphate <=> D-Ribulose 5-phosphate (R01056, EC 5.3.1.6). Catalysed by ribose 5-phosphate isomerase A: CKC_03220.
Step 6: D-Ribose 5-phosphate + D-Xylulose 5-phosphate <=> Sedoheptulose 7-phosphate + D-Glyceraldehyde 3-phosphate. Sedoheptulose 7-phosphate + D-Glyceraldehyde 3-phosphate <=> D-Ribose 5-phosphate + D-Xylulose 5-phosphate (R01641, EC 2.2.1.1). Catalysed by transketolase: CKC_02045.
Step 7: Sedoheptulose 7-phosphate + D-Glyceraldehyde 3-phosphate <=> D-Erythrose 4-phosphate + D-Fructose 6-phosphate. Reaction R08575. No gene is listed for this step.
Step 8: D-Erythrose 4-phosphate + D-Xylulose 5-phosphate <=> D-Fructose 6-phosphate + D-Glyceraldehyde 3-phosphate. D-Fructose 6-phosphate + D-Glyceraldehyde 3-phosphate <=> D-Erythrose 4-phosphate + D-Xylulose 5-phosphate (R01067, EC 2.2.1.1). Catalysed by transketolase: CKC_02045.
Step 9: D-Fructose 6-phosphate <=> alpha-D-Glucose 6-phosphate. Reaction R13199. No gene is listed for this step.
Step 10: alpha-D-Glucose 6-phosphate => beta-D-Glucose 6-phosphate. Reaction R02739. No gene is listed for this step.

Reaction sequence 5 (genes listed for only part of it):
Step 1: CO2 + D-Ribulose 1,5-bisphosphate => 3-Phospho-D-glycerate. Reaction R00024. No gene is listed for this step.
Step 2: 3-Phospho-D-glycerate <=> 3-Phospho-D-glyceroyl phosphate. Reaction R01512 (CKC_02055), as in step 3 of reaction sequence 2.
Step 3: 3-Phospho-D-glyceroyl phosphate <=> D-Glyceraldehyde 3-phosphate. Reaction R01061 (CKC_02050), as in step 2 of reaction sequence 2.
Step 4: D-Glyceraldehyde 3-phosphate <=> Glycerone phosphate. Reaction R01015 (CKC_04380), as in step 1 of reaction sequence 2.
Step 5: D-Glyceraldehyde 3-phosphate + Glycerone phosphate <=> D-Fructose 1,6-bisphosphate. D-Fructose 1,6-bisphosphate <=> Glycerone phosphate + D-Glyceraldehyde 3-phosphate (R01068, EC 4.1.2.13). Catalysed by fructose-bisphosphate aldolase, class I: CKC_02060.
Step 6: D-Fructose 1,6-bisphosphate => D-Fructose 6-phosphate. Reaction R00762. No gene is listed for this step.
Step 7: D-Fructose 6-phosphate + D-Glyceraldehyde 3-phosphate <=> D-Erythrose 4-phosphate + D-Xylulose 5-phosphate. Reaction R01067 (CKC_02045), as in step 8 of reaction sequence 4.
Step 8: D-Erythrose 4-phosphate + Glycerone phosphate => Sedoheptulose 1,7-bisphosphate. Sedoheptulose 1,7-bisphosphate <=> Glycerone phosphate + D-Erythrose 4-phosphate (R01829, EC 4.1.2.13). Catalysed by fructose-bisphosphate aldolase, class I: CKC_02060.
Step 9: From the product of step 7: D-Erythrose 4-phosphate + D-Fructose 6-phosphate <=> Sedoheptulose 7-phosphate + D-Glyceraldehyde 3-phosphate. Reaction R08575. No gene is listed for this step.
Step 10: From the product of step 8: Sedoheptulose 1,7-bisphosphate => Sedoheptulose 7-phosphate. Reaction R01845. No gene is listed for this step.
Step 11: Sedoheptulose 7-phosphate + D-Glyceraldehyde 3-phosphate <=> D-Ribose 5-phosphate + D-Xylulose 5-phosphate. Reaction R01641 (CKC_02045), as in step 6 of reaction sequence 4.
Step 12: D-Ribose 5-phosphate <=> D-Ribulose 5-phosphate. Reaction R01056 (CKC_03220), as in step 5 of reaction sequence 4.
Step 13: From the product of step 11: D-Xylulose 5-phosphate <=> D-Ribulose 5-phosphate. Reaction R01529 (CKC_04295), as in step 4 of reaction sequence 4.
Step 14: D-Ribulose 5-phosphate => D-Ribulose 1,5-bisphosphate. Reaction R01523. No gene is listed for this step.

Reaction sequence 6 (genes listed for only part of it):
Step 1: 3-Phospho-D-glycerate => 3-Phosphonooxypyruvate. Reaction R01513. No gene is listed for this step.
Step 2: 3-Phosphonooxypyruvate => O-Phospho-L-serine. O-Phospho-L-serine + 2-Oxoglutarate <=> 3-Phosphonooxypyruvate + L-Glutamate (R04173, EC 2.6.1.52). Catalysed by phosphoserine aminotransferase: CKC_05045.
Step 3: O-Phospho-L-serine => L-Serine. O-Phospho-L-serine + H2O <=> L-Serine + Orthophosphate (R00582, EC 3.1.3.3). Catalysed by phosphoserine phosphatase: CKC_03745.

Further reactions:
Acetyl-CoA => Malonyl-CoA. ATP + Acetyl-CoA + HCO3- <=> ADP + Orthophosphate + Malonyl-CoA (R00742, EC 6.4.1.2). Catalysed by acetyl-CoA carboxylase, biotin carboxylase subunit: CKC_05405; acetyl-CoA carboxylase carboxyl transferase subunit alpha: CKC_00155; acetyl-CoA carboxylase carboxyl transferase subunit beta: CKC_01465; acetyl-CoA carboxylase biotin carboxyl carrier protein: CKC_05400.
alpha-D-Glucose => alpha-D-Glucose 6-phosphate. ATP + alpha-D-Glucose <=> ADP + alpha-D-Glucose 6-phosphate (R01786, EC 2.7.1.2). Catalysed by glucokinase: glk (CKC_05480).
Glycine => L-Serine. 5,10-Methylenetetrahydrofolate + Glycine + H2O <=> Tetrahydrofolate + L-Serine (R00945, EC 2.1.2.1). Catalysed by glycine hydroxymethyltransferase: CKC_02395.
Glycine => Ammonia. Glycine + Tetrahydrofolate + NAD+ <=> 5,10-Methylenetetrahydrofolate + Ammonia + CO2 + NADH + H+ (R01221, EC 1.4.1.27). Catalysed by dihydrolipoyl dehydrogenase: CKC_02320, CKC_03215.
10-Formyltetrahydrofolate => 5,10-Methenyltetrahydrofolate. 5,10-Methenyltetrahydrofolate + H2O <=> 10-Formyltetrahydrofolate + H+ (R01655, EC 3.5.4.9). Catalysed by methylenetetrahydrofolate dehydrogenase (NADP+) / methenyltetrahydrofolate cyclohydrolase: CKC_02745.
5,10-Methenyltetrahydrofolate => 5,10-Methylenetetrahydrofolate. 5,10-Methylenetetrahydrofolate + NADP+ <=> 5,10-Methenyltetrahydrofolate + NADPH (R01220, EC 1.5.1.5). Catalysed by methylenetetrahydrofolate dehydrogenase (NADP+) / methenyltetrahydrofolate cyclohydrolase: CKC_02745.
Oxaloacetate => Phosphoenolpyruvate. ATP + Oxaloacetate <=> ADP + Phosphoenolpyruvate + CO2 (R00341, EC 4.1.1.49). Catalysed by phosphoenolpyruvate carboxykinase (ATP): CKC_01500.
(S)-Malate <=> Pyruvate + CO2. (S)-Malate + NADP+ <=> Pyruvate + CO2 + NADPH + H+ (R00216, EC 1.1.1.40). Catalysed by malate dehydrogenase (oxaloacetate-decarboxylating)(NADP+): CKC_04950.
Dihydrolipoylprotein => Lipoylprotein. Dihydrolipoylprotein + NAD+ <=> Lipoylprotein + NADH + H+ (R03815, EC 1.8.1.4). Catalysed by dihydrolipoyl dehydrogenase: CKC_02320, CKC_03215.
D-Ribose 5-phosphate <=> 5-Phospho-alpha-D-ribose 1-diphosphate. ATP + D-Ribose 5-phosphate <=> AMP + 5-Phospho-alpha-D-ribose 1-diphosphate (R01049, EC 2.7.6.1). Catalysed by ribose-phosphate pyrophosphokinase: CKC_01990.
(Z)-But-2-ene-1,2,3-tricarboxylate <=> (2S,3R)-3-Hydroxybutane-1,2,3-tricarboxylate. (2S,3R)-3-Hydroxybutane-1,2,3-tricarboxylate <=> (Z)-But-2-ene-1,2,3-tricarboxylate + H2O (R04425, EC 4.2.1.99). Catalysed by aconitate hydratase A / 2-methylisocitrate dehydratase: CKC_01755.
Pyruvate => Acetyl-CoA. Pyruvate + CoA + NAD+ <=> Acetyl-CoA + CO2 + NADH + H+ (R00209, EC 1.2.1.104). Catalysed by pyruvate dehydrogenase E1 component subunit alpha: CKC_02335; pyruvate dehydrogenase E1 component subunit beta: CKC_02330; dihydrolipoyl dehydrogenase: CKC_02320, CKC_03215; pyruvate dehydrogenase E2 component (dihydrolipoyllysine-residue acetyltransferase): CKC_02325.
2-Oxoglutarate => Succinyl-CoA. 2-Oxoglutarate + CoA + NAD+ <=> Succinyl-CoA + CO2 + NADH + H+ (R08549, EC 1.2.1.105). Catalysed by 2-oxoglutarate dehydrogenase E1 component: CKC_03205; dihydrolipoyl dehydrogenase: CKC_02320, CKC_03215; 2-oxoglutarate dehydrogenase E2 component (dihydrolipoamide succinyltransferase): CKC_03210.

This pathway is Carbon metabolism - Candidatus Liberibacter solanacearum.
KEGG pathway lso01200
Class: Pathway map

Modules complete in this genome:
Citrate cycle, first carbon oxidation, oxaloacetate => 2-oxoglutarate (M00010)
Citrate cycle, second carbon oxidation, 2-oxoglutarate => oxaloacetate (M00011)
Glycolysis, core module involving three-carbon compounds (M00002)
PRPP biosynthesis, ribose-5P => PRPP (M00005)
Pentose phosphate pathway, oxidative phase, glucose-6P => ribulose-5P (M00006)
Citrate cycle (TCA cycle, Krebs cycle) (M00009)
Pyruvate oxidation, pyruvate => acetyl-CoA (M00307)
